Path2Models BMID000000141124: Phenylalanine, tyrosine and tryptophan biosynthesis
Organism: Geobacter sp. (strain FRC-32)
29 reactions and 22 genes.
The model assigns no subsystems; reactions are grouped by the KEGG pathway of their KEGG reaction, so a group may be only a fragment of its pathway. Arrows are two-way because the pipeline did not curate directions.

reaction | equation | compartment | EC | gene rule | PMID
L-serine hydro-lyase [adding 1-C-(indol-3-yl)glycerol 3-phosphate; L-tryptophan and glyceraldehyde-3-phosphate-forming] | H2O + D-glyceraldehyde 3-phosphate + L-tryptophan zwitterion <-> L-serine + (1S,2R)-1-C-(indol-3-yl)glycerol 3-phosphate(2-) | intracellular | 4.2.1.20 | Geob_1858 or Geob_1866 | -
(1S,2R)-1-C-(indol-3-yl)glycerol 3-phosphate D-glyceraldehyde-3-phosphate-lyase | indole + D-glyceraldehyde 3-phosphate <-> (1S,2R)-1-C-(indol-3-yl)glycerol 3-phosphate(2-) | intracellular | 4.1.2.8, 4.2.1.20 | Geob_1866 | -
1-(2-Carboxyphenylamino)-1-deoxy-D-ribulose-5-phosphate carboxy-lyase(cyclizing) | H(+) + 1-(2-carboxylatophenylamino)-1-deoxy-D-ribulose 5-phosphate(3-) <-> CO(2) + H2O + (1S,2R)-1-C-(indol-3-yl)glycerol 3-phosphate(2-) | intracellular | 4.1.1.48 | Geob_3437 | -
prephenate hydro-lyase (decarboxylating; phenylpyruvate-forming) | H(+) + prephenate <-> CO(2) + H2O + keto-phenylpyruvate | intracellular | 1.3.1.12, 4.2.1.51, 4.2.1.91 | Geob_2359 | -
L-arogenate hydro-lyase (decarboxylating; L-phenylalanine-forming) | H(+) + L-arogenate(1-) <-> CO(2) + H2O + L-phenylalanine | intracellular | 4.2.1.51, 4.2.1.91 | Geob_2359 | -
Prephenate:NAD+ oxidoreductase(decarboxylating) | prephenate + NAD(+) <-> NADH(2-) + CO(2) + 3-(4-hydroxyphenyl)pyruvate | intracellular | 1.3.1.12, 1.3.1.43, 1.3.1.52 | Geob_2360 | -
L-tyrosine:2-oxoglutarate aminotransferase | 2-oxoglutarate + L-tyrosine zwitterion <-> 3-(4-hydroxyphenyl)pyruvate + L-glutamate | intracellular | 2.6.1.1, 2.6.1.5, 2.6.1.57, 2.6.1.9 | Geob_1822 or Geob_0416 | -
Prephenate:NADP+ oxidoreductase(decarboxylating) | CO(2) + 3-(4-hydroxyphenyl)pyruvate + NADPH <-> NADP(+) + prephenate | intracellular | 1.3.1.13, 1.3.1.43 | Geob_2360 | -
Shikimate:NADP+ 3-oxidoreductase | H(+) + NADPH + 3-Dehydroshikimate <-> NADP(+) + shikimate | intracellular | 1.1.1.25, 1.1.1.282 | Geob_3375 | -
ATP:shikimate 3-phosphotransferase | H(+) + 3-phosphoshikimate + ADP <-> ATP + shikimate | intracellular | 2.7.1.71 | Geob_2212 | -
Shikimate:pyrroloquinoline-quinone 3-oxidoreductase | 3-Dehydroshikimate + pyrroloquinoline quinol(3-) <-> pyrroloquinoline quinone + shikimate | intracellular | 1.1.5.8, 1.1.99.25 | Geob_3375 | -
shikimate:NAD+ 3-oxidoreductase | H(+) + NADH(2-) + 3-Dehydroshikimate <-> shikimate + NAD(+) | intracellular | 1.1.1.-, 1.1.1.25, 1.1.1.282 | Geob_3375 | -
L-phenylalanine:NAD+ oxidoreductase (deaminating) | H2O + NAD(+) + L-phenylalanine <-> H(+) + NADH(2-) + NH4(+) + keto-phenylpyruvate | intracellular | 1.4.1.20, 1.4.1.9 | Geob_0416 or Geob_1822 | -
chorismate pyruvate-lyase (amino-accepting; anthranilate-forming) | H(+) + anthranilate + H2O + pyruvate <-> NH4(+) + chorismate(2-) | intracellular | 4.1.3.27 | Geob_3439 or Geob_3440 | -
5-O-(1-Carboxyvinyl)-3-phosphoshikimate phosphate-lyase (chorismate-forming) | chorismate(2-) + phosphate <-> 5-O-(1-carboxylatovinyl)-3-phosphonatoshikimate | intracellular | 4.2.3.5 | Geob_3063 | -
Phosphoenolpyruvate:3-phosphoshikimate 5-O-(1-carboxyvinyl)-transferase | 3-phosphoshikimate + phosphoenolpyruvate <-> 5-O-(1-carboxylatovinyl)-3-phosphonatoshikimate + phosphate | intracellular | 2.5.1.19 | Geob_2361 | -
Chorismate pyruvate-lyase (amino-accepting) | H(+) + anthranilate + pyruvate + L-glutamate <-> chorismate(2-) + L-glutamine zwitterion | intracellular | 4.1.3.27 | Geob_3439 or Geob_3440 | -
Chorismate pyruvatemutase | chorismate(2-) <-> prephenate | intracellular | 5.4.99.5 | Geob_2359 or Geob_2840 | -
L-Phenylalanine:oxygen oxidoreductase (deaminating) | H2O + dioxygen + L-phenylalanine <-> NH4(+) + keto-phenylpyruvate + hydrogen peroxide | intracellular | 1.4.3.2 | Geob_0416 or Geob_1822 | -
L-Tyrosine:oxygen oxidoreductase (deaminating) | H(+) + H2O + dioxygen + L-tyrosine zwitterion <-> H(+) + NH4(+) + 3-(4-hydroxyphenyl)pyruvate + hydrogen peroxide | intracellular | 1.4.3.2 | Geob_0416 or Geob_1822 | -
L-tyrosine:pyruvate aminotransferase | pyruvate + L-tyrosine zwitterion <-> 3-(4-hydroxyphenyl)pyruvate + L-alanine zwitterion | intracellular | 2.6.1.58 | Geob_0416 or Geob_1822 | -
L-phenylalanine:pyruvate aminotransferase | pyruvate + L-phenylalanine <-> keto-phenylpyruvate + L-alanine zwitterion | intracellular | 2.6.1.58 | Geob_0416 or Geob_1822 | -
L-Phenylalanine:2-oxoglutarate aminotransferase | 2-oxoglutarate + L-phenylalanine <-> keto-phenylpyruvate + L-glutamate | intracellular | 2.6.1.1, 2.6.1.24, 2.6.1.42, 2.6.1.5, 2.6.1.57, 2.6.1.58, 2.6.1.60, 2.6.1.7, 2.6.1.9 | Geob_0416 or Geob_1822 | -
L-serine hydro-lyase (adding indole; L-tryptophan-forming) | H2O + L-tryptophan zwitterion <-> indole + L-serine | intracellular | 4.2.1.122, 4.2.1.20 | Geob_1858 or Geob_1866 | -
Phosphoenolpyruvate:D-erythrose-4-phosphate C-(1-carboxyvinyl)transferase (phosphate hydrolysing, 2-carboxy-2-oxoethyl-forming) | H2O + D-erythrose 4-phosphate(2-) + phosphoenolpyruvate <-> 7-phospho-2-dehydro-3-deoxy-D-arabino-heptonate + phosphate | intracellular | 2.5.1.54, 4.1.2.15 | Geob_0025 or Geob_0403 or Geob_3434 | -
2-Dehydro-3-deoxy-D-arabino-heptonate 7-phosphate phosphate-lyase (cyclyzing) | (-)-3-dehydroquinate + phosphate <-> 7-phospho-2-dehydro-3-deoxy-D-arabino-heptonate | intracellular | 4.2.3.4, 4.6.1.3 | Geob_0302 or Geob_3062 | -
N-(5-Phospho-D-ribosyl)anthranilate:pyrophosphate phosphoribosyl-transferase | anthranilate + 5-phosphoribosyl diphosphate <-> diphosphate(3-) + N-(5-phosphonato-beta-D-ribosyl)anthranilate | intracellular | 2.4.2.18 | Geob_3438 | -
N-(5-Phospho-beta-D-ribosyl)anthranilate ketol-isomerase | N-(5-phosphonato-beta-D-ribosyl)anthranilate <-> 1-(2-carboxylatophenylamino)-1-deoxy-D-ribulose 5-phosphate(3-) | intracellular | 5.3.1.24 | Geob_3436 | -
3-Dehydroquinate hydro-lyase | H2O + 3-Dehydroshikimate <-> (-)-3-dehydroquinate | intracellular | 4.2.1.10 | Geob_3059 | -

Genes: Geob_1858, Geob_1866, Geob_1822, Geob_0416, Geob_0025, Geob_0403, Geob_3434, Geob_3063, Geob_3437, Geob_3436, Geob_3438, Geob_3439, Geob_3440, Geob_2359, Geob_2840, Geob_2360, Geob_2361, Geob_2212, Geob_3375, Geob_3059, Geob_0302, Geob_3062